One subsystem of Bl_obeum_A2162 (cumbof/muODE), a genome-scale metabolic model of an organism or community that the file does not name: 3 reactions and 1 gene.

reaction | equation | compartment | EC | gene rule | PMID
L-Glutamate:ammonia ligase (ADP-forming) | ATP + NH3 + L-Glutamate -> H+ + ADP + Phosphate + L-Glutamine | cytosol | 6.3.1.2 | NZ_DS483518_1_282 | -
glutamine synthetase, putative | ATP + NH3 + Undecaprenyl-diphospho-N-acetylmuramoyl-(N-acetylglucosamine)-L-alanyl-D-glutamyl-L-lysyl-D-alanyl-D-alanine -> H+ + ADP + Phosphate + Undecaprenyl-diphospho-N-acetylmuramoyl-(N-acetylglucosamine)-L-alanyl-D-glutaminyl-L-lysyl-D-alanyl-D-alanine | cytosol | 6.3.1.2 | NZ_DS483518_1_282 | -
glutamine synthetase, putative | ATP + NH3 + Undecaprenyl-diphospho-N-acetylmuramoyl--N-acetylglucosamine-L-ala-D-glu-meso-2-6-diaminopimeloyl-D-ala-D-ala -> H+ + ADP + Phosphate + Undecaprenyl-diphospho-N-acetylmuramoyl-(N-acetylglucosamine)-L-alanyl-D-glutaminyl-meso-2,6-diaminopimeloyl-D-alanyl-D-alanine | cytosol | 6.3.1.2 | NZ_DS483518_1_282 | -

Subsystem: L-glutamine biosynthesis I